Cardiolipin Biosynthesis CL(14:1(9Z)/14:1(11Z)/14:1(9Z)/26:1(9Z)) (PW010376)

Organism: Saccharomyces cerevisiae S288C
Source: YMDB

Reactions of these enzymes among the pathway's metabolites:
1. PA(14:1(9Z)/14:1(11Z)) + Hydrogen Ion + Cytidine triphosphate => Pyrophosphate + CDP-DG(14:1(9Z)/14:1(11Z)); enzyme: Phosphatidate cytidylyltransferase (CDS1), Phosphatidate cytidylyltransferase, mitochondrial (TAM41)
2. CDP-DG(14:1(9Z)/14:1(11Z)) + Glycerol 3-phosphate => PGP(16:0/16:0) + Hydrogen Ion + Cytidine monophosphate; enzyme: CDP-diacylglycerol--glycerol-3-phosphate 3-phosphatidyltransferase (PGS1)
3. PGP(16:0/16:0) + water => phosphate + PG(16:0/16:0); enzyme: Phosphatidylglycerophosphatase GEP4, mitochondrial (GEP4)
4. PG(16:0/16:0) + CDP-DG(14:1(9Z)/26:1(9Z)) => Cytidine monophosphate + Hydrogen Ion + CL(14:1(9Z)/14:1(11Z)/14:1(9Z)/26:1(9Z)); enzyme: Cardiolipin synthase (CRD1)
5. CL(14:1(9Z)/14:1(11Z)/14:1(9Z)/26:1(9Z)) => 1-MLCL(0:0/16:0/16:0/16:0); enzyme: Cld1p (N1P9W4)
6. 2-MLCL(16:0/16:0/16:0/0:0) => CL(14:1(9Z)/14:1(11Z)/14:1(9Z)/26:1(9Z)); enzyme: Taz1p (N1NWI7)

Proteins:
Probable 1-acyl-sn-glycerol-3-phosphate acyltransferase (SLC1, YDL052C, P33333); Glycerol-3-phosphate O-acyltransferase 1 (GPT1, YBL011W, P32784); Glycerol-3-phosphate O-acyltransferase 2 (GPT2, YKR067W, P36148); Lysophospholipid acyltransferase (ALE1, YOR175C, Q08548); CDP-diacylglycerol--glycerol-3-phosphate 3-phosphatidyltransferase (PGS1, YCL004W, P25578); Phosphatidate cytidylyltransferase (CDS1, YBR029C, P38221); Cardiolipin synthase (CRD1, YDL142C, Q07560); Lipase 5 (TGL5, YOR081C, Q12043); Lipase 4 (TGL4, YKR089C, P36165); Phosphatidylglycerophosphatase GEP4, mitochondrial (GEP4, YHR100C, P38812); Taz1p (N1NWI7); Cld1p (N1P9W4); Mitochondrial distribution and morphology protein 35 (MDM35, YKL053C-A, O60200); Mitochondrial distribution and morphology protein 10 (MDM10, YAL010C, P18409); Maintenance of mitochondrial morphology protein 1 (MMM1, YLL006W, P41800); Mitochondrial distribution and morphology protein 34 (MDM34, YGL219C, P53083); Phosphatidate cytidylyltransferase, mitochondrial (TAM41, YGR046W, P53230); Protein UPS1, mitochondrial (UPS1, YLR193C, Q05776); Lysophosphatidic acid:oleoyl-CoA acyltransferase 1 (LOA1, YPR139C, Q06508); Mitochondrial distribution and morphology protein 12 (MDM12, YOL009C, Q92328)

Metabolites:
Coenzyme A; Glycerol 3-phosphate; Pyrophosphate; LPA(16:0/0:0); Cytidine triphosphate; Palmityl-CoA; Dihydroxyacetone phosphate; Cytidine monophosphate; NADPH; NADP; hexadec-2-enoyl-CoA; palmitoyl-CoA; hydron; water; phosphate; PA(16:0/16:1(9Z)); CL(14:1(9Z)/14:1(11Z)/14:1(9Z)/26:1(9Z)); 1-MLCL(0:0/16:0/16:0/16:0); 2-MLCL(16:0/16:0/16:0/0:0); CDP-DG(14:1(9Z)/14:1(11Z)); CDP-DG(14:1(9Z)/26:1(9Z)); PA(14:1(9Z)/14:1(11Z)); PGP(16:0/16:0); PG(16:0/16:0); Glycerone phosphate